KBase model GCF_001941805.1: Valine, leucine and isoleucine degradation
Organism: Acinetobacter junii
12 reactions and 19 genes.
The model file names no subsystems; reactions are grouped by the subsystem or pathway that their identifiers have in BiGG, VMH, KEGG or MetaCyc, so a group may be only a fragment of its pathway.

1. (2S,3S)-3-hydroxy-2-methylbutanoyl-CoA:NAD+ oxidoreductase (rxn02933_c0), EC 1.1.1.178, 1.1.1.35
   NAD + 2-methyl-3-hydroxy-butyryl-CoA ⇌ NADH + H+ + 2-Methylacetoacetyl-CoA  (cytosol)
   Genes: BVL33_RS10980 and BVL33_RS15885 and BVL33_RS14410

2. acetyl-CoA:propanoyl-CoA 2-C-acetyltransferase (rxn00676_c0), EC 2.3.1.16, 2.3.1.9
   Acetyl-CoA + Propionyl-CoA ⇌ CoA + 2-Methylacetoacetyl-CoA  (cytosol)
   Genes: BVL33_RS14345 and BVL33_RS15890 and BVL33_RS11705 and BVL33_RS09790 and BVL33_RS14405

3. (S)-3-Hydroxy-3-methylglutaryl-CoA hydro-lyase (trans-3-methylglutaconyl-CoA-forming) (rxn01504_c0), EC 4.2.1.18
   HMG-CoA ⇌ H2O + 3-Methylglutaconyl-CoA  (cytosol)
   Genes: BVL33_RS09830

4. 3-Methylcrotonoyl-CoA:carbon-dioxide ligase (ADP-forming) (rxn02889_c0), EC 6.4.1.4
   ATP + H2CO3 + Dimethylacryloyl-CoA ⇌ ADP + Phosphate + H+ + 3-Methylglutaconyl-CoA  (cytosol)
   Genes: BVL33_RS09835 or BVL33_RS09825

5. L-Isoleucine:2-oxoglutarate aminotransferase (rxn01575_c0), EC 2.6.1.42
   2-Oxoglutarate + L-Isoleucine ⇌ L-Glutamate + 3MOP  (cytosol)
   Genes: BVL33_RS14705

6. L-Valine:2-oxoglutarate aminotransferase (rxn00903_c0), EC 2.6.1.42, 2.6.1.6
   2-Oxoglutarate + L-Valine ⇌ L-Glutamate + 3-Methyl-2-oxobutanoate  (cytosol)
   Genes: BVL33_RS14705

7. L-Leucine:2-oxoglutarate aminotransferase (rxn00806_c0), EC 2.6.1.42, 2.6.1.6, 2.6.1.67
   2-Oxoglutarate + L-Leucine ⇌ L-Glutamate + 4MOP  (cytosol)
   Genes: BVL33_RS14705

8. (S)-3-Hydroxyisobutyryl-CoA hydro-lyase (rxn02949_c0), EC 4.2.1.17
   H2O + Methacrylyl-CoA ⇌ (S)-3-Hydroxyisobutyryl-CoA  (cytosol)
   Genes: BVL33_RS08315 and BVL33_RS06955 and BVL33_RS06370 and BVL33_RS15885 and BVL33_RS04630

9. (S)-3-Hydroxyisobutyryl-CoA hydrolase (rxn03433_c0), EC 3.1.2.4
   H2O + (S)-3-Hydroxyisobutyryl-CoA → CoA + H+ + 3-Hydroxyisobutyrate  (cytosol)
   Genes: BVL33_RS10475

10. (2S,3S)-3-Hydroxy-2-methylbutanoyl-CoA hydro-liase (rxn02934_c0), EC 4.2.1.17
   2-methyl-3-hydroxy-butyryl-CoA ⇌ H2O + Tiglyl-CoA  (cytosol)
   Genes: (BVL33_RS08315 and BVL33_RS06955 and BVL33_RS15885 and BVL33_RS06370 and BVL33_RS04630) or BVL33_RS14410

11. Branched-chain acyl-CoA dehydrogenase (rxn02270_c0), EC 1.3.99.12
   FADH2 + Tiglyl-CoA → FAD + H+ + 2-Methylbutyryl-CoA  (cytosol)
   Genes: BVL33_RS09345

12. 3-Methylbutanoyl-CoA:(acceptor) 2,3-oxidoreductase (rxn02866_c0), EC 1.3.8.4, 1.3.99.10, 1.3.99.3
   FADH2 + Dimethylacryloyl-CoA → FAD + H+ + Isovaleryl-CoA  (cytosol)
   Genes: BVL33_RS09820